One subsystem of Path2Models BMID000000140966, a genome-scale metabolic model of Chloroflexus aurantiacus (strain ATCC 29366 / DSM 635 / J-10-fl): 21 reactions and 37 genes.
The model assigns no subsystems; reactions are grouped by the KEGG pathway of their KEGG reaction, so a group may be only a fragment of its pathway. Arrows are two-way because the pipeline did not curate directions.

1. ATP:D-fructose-6-phosphate 1-phosphotransferase, EC 2.7.1.11
   H(+) + D-fructofuranose 1,6-bisphosphate(4-) + ADP <=> ATP + beta-D-fructofuranose 6-phosphate(2-)  (intracellular)
   Genes: Caur_0258 or Caur_0869 or Caur_1234 or Caur_3319 or MetaCyc_GIXU_261_MONOMER or MetaCyc_GIXU_879_MONOMER

2. D-Fructose-1,6-bisphosphate 1-phosphohydrolase, EC 3.1.3.11
   H2O + D-fructofuranose 1,6-bisphosphate(4-) <=> beta-D-fructofuranose 6-phosphate(2-) + phosphate  (intracellular)
   Genes: Caur_1234 or Caur_3319 or Caur_0258 or Caur_0869 or MetaCyc_GIXU_1253_MONOMER or MetaCyc_GIXU_3367_MONOMER

3. ATP:D-fructose 6-phosphotransferase, EC 2.7.1.1, 2.7.1.4
   H(+) + ADP + beta-D-fructofuranose 6-phosphate(2-) <=> beta-D-fructofuranose + ATP  (intracellular)
   Genes: Caur_0575

4. Protein-N(pai)-phosphohistidine:sugar N(pai)-phosphotransferase, EC 2.7.1.69
   2 H(+) + Protein histidine + D-fructofuranose 1-phosphate(2-) <=> beta-D-fructofuranose + Protein N(pi)-phospho-L-histidine  (intracellular)
   Genes: Caur_0801 or Caur_0803

5. Protein-N(pai)-phosphohistidine:sugar N(pai)-phosphotransferase, EC 2.7.1.69
   2 H(+) + D-glucitol 6-phosphate + Protein histidine <=> D-glucitol + Protein N(pi)-phospho-L-histidine  (intracellular)
   Genes: Caur_1328 or Caur_1329 or Caur_1330 or Caur_1331

6. ATP:D-fructose 1-phosphotransferase, EC 2.7.1.3
   H(+) + ADP + D-fructofuranose 1-phosphate(2-) <=> beta-D-fructofuranose + ATP  (intracellular)
   Genes: Caur_0801 or Caur_0803

7. D-mannose-6-phosphate aldose-ketose-isomerase, EC 5.3.1.8
   beta-D-fructofuranose 6-phosphate(2-) <=> D-mannopyranose 6-phosphate(2-)  (intracellular)
   Genes: Caur_1838 or MetaCyc_GIXU_1863_MONOMER

8. D-mannose 6-phosphate 1,6-phosphomutase, EC 5.4.2.8
   alpha-D-mannose 1-phosphate(2-) <=> D-mannopyranose 6-phosphate(2-)  (intracellular)
   Genes: Caur_0044 or Caur_1516 or Caur_2960 or MetaCyc_GIXU_44_MONOMER or MetaCyc_GIXU_1537_MONOMER

9. diphosphate:D-fructose-6-phosphate 1-phosphotransferase, EC 2.7.1.90
   H(+) + D-fructofuranose 1,6-bisphosphate(4-) + phosphate <=> diphosphate(3-) + beta-D-fructofuranose 6-phosphate(2-)  (intracellular)
   Genes: Caur_0258 or Caur_0869 or Caur_1234 or Caur_3319

10. GTP:alpha-D-mannose-1-phosphate guanylyltransferase, EC 2.7.7.13
   H(+) + GTP + alpha-D-mannose 1-phosphate(2-) <=> diphosphate(3-) + GDP-alpha-D-mannose  (intracellular)
   Genes: Caur_2687 or Caur_2960

11. GDP-mannose 4,6-hydro-lyase (GDP-4-dehydro-6-deoxy-D-mannose-forming), EC 4.2.1.47
   H2O + GDP-4-dehydro-6-deoxy-alpha-D-mannose(2-) <=> GDP-alpha-D-mannose  (intracellular)
   Genes: Caur_1119 or Caur_1970 or MetaCyc_GIXU_1136_MONOMER

12. GDP:D-mannose-1-phosphate guanylyltransferase, EC 2.7.7.22
   H(+) + GDP-alpha-D-mannose + phosphate <=> H(+) + GDP(2-) + alpha-D-mannose 1-phosphate(2-)  (intracellular)
   Genes: Caur_2687 or Caur_2960

13. GDP-L-fucose:NADP+ 4-oxidoreductase (3,5-epimerizing), EC 1.1.1.271
   H(+) + GDP-4-dehydro-6-deoxy-alpha-D-mannose(2-) + NADPH <=> GDP-beta-L-fucose(2-) + NADP(+)  (intracellular)
   Genes: Caur_2121

14. ATP:D-fructose-1-phosphate 6-phosphotransferase, EC 2.7.1.56
   H(+) + D-fructofuranose 1,6-bisphosphate(4-) + ADP <=> ATP + D-fructofuranose 1-phosphate(2-)  (intracellular)
   Genes: Caur_0802 or Caur_2662 or MetaCyc_GIXU_813_MONOMER or MetaCyc_GIXU_2708_MONOMER

15. D-fructose-1,6-bisphosphate D-glyceraldehyde-3-phosphate-lyase (glycerone-phosphate-forming), EC 4.1.2.13
   D-fructofuranose 1,6-bisphosphate(4-) <=> D-glyceraldehyde 3-phosphate + glycerone phosphate  (intracellular)

16. D-glyceraldehyde-3-phosphate aldose-ketose-isomerase, EC 5.3.1.1
   glycerone phosphate <=> D-glyceraldehyde 3-phosphate  (intracellular)
   Genes: Caur_3825 or MetaCyc_GIXU_3880_MONOMER

17. L-Fuculose-1-phosphate lactaldehyde-lyase, EC 4.1.2.17
   (S)-lactaldehyde + glycerone phosphate <=> L-fuculose 1-phosphate(2-)  (intracellular)
   Genes: Caur_0590

18. L-Rhamnulose-1-phosphate lactaldehyde-lyase, EC 4.1.2.19
   (S)-lactaldehyde + glycerone phosphate <=> L-rhamnulose 1-phosphate(2-)  (intracellular)

19. ATP:L-rhamnulose 1-phosphotransferase, EC 2.7.1.5
   H(+) + L-rhamnulose 1-phosphate(2-) + ADP <=> L-rhamnulose + ATP  (intracellular)
   Genes: Caur_2282 or MetaCyc_GIXU_2323_MONOMER

20. L-Rhamnose ketol-isomerase, EC 5.3.1.14
   L-rhamnulose <=> L-rhamnopyranose  (intracellular)
   Genes: Caur_2284 or MetaCyc_GIXU_2323_MONOMER

21. R02438
   L-rhamnofuranose <=> L-rhamnopyranose  (intracellular)

Subsystem: Fructose and mannose metabolism